Cardiolipin Biosynthesis CL(18:0/20:2(11Z,14Z)/14:0/18:4(6Z,9Z,12Z,15Z)) (SMP0212987)

Organism: Homo sapiens
Category: Metabolite Pathway / Metabolic

Description
Cardiolipin (CL) is an important component of the inner mitochondrial membrane where it constitutes about 20% of the total lipid composition. It is essential for the optimal function of numerous enzymes that are involved in mitochondrial energy metabolism (Wikipedia). Cardiolipin biosynthesis occurs mainly in the mitochondria, but there also exists an alternative synthesis route for CDP-diacylglycerol that takes place in the endoplasmic reticulum. This second route may supplement this pathway. All membrane-localized enzymes are coloured dark green in the image. First, dihydroxyacetone phosphate (or glycerone phosphate) from glycolysis is used by the cytosolic enzyme glycerol-3-phosphate dehydrogenase [NAD(+)] to synthesize sn-glycerol 3-phosphate. Second, the mitochondrial outer membrane enzyme glycerol-3-phosphate acyltransferase esterifies an acyl-group to the sn-1 position of sn-glycerol 3-phosphate to form 1-acyl-sn-glycerol 3-phosphate (lysophosphatidic acid or LPA). Third, the enzyme 1-acyl-sn-glycerol-3-phosphate acyltransferase converts LPA into phosphatidic acid (PA or 1,2-diacyl-sn-glycerol 3-phosphate) by esterifying an acyl-group to the sn-2 position of the glycerol backbone. PA is then transferred to the inner mitochondrial membrane to continue cardiolipin synthesis. Fourth, magnesium-dependent phosphatidate cytidylyltransferase catalyzes the conversion of PA into CDP-diacylglycerol. Fifth, CDP-diacylglycerol--glycerol-3-phosphate 3-phosphatidyltransferase synthesizes phosphatidylglycerophosphate (PGP). Sixth, phosphatidylglycerophosphatase and protein-tyrosine phosphatase dephosphorylates PGP to form phosphatidylglycerol (PG). Last, cardiolipin synthase catalyzes the synthesis of cardiolipin by transferring a phosphatidyl group from a second CDP-diacylglycerol to PG. It requires a divalent metal cation cofactor.

References
PMID 16678169, PMID 21173190, PMID 22409430, PMID 16460752, PMID 24549054, PMID 7772607, PMID 14702039, PMID 17974005